Terpenoid backbone biosynthesis in Levilactobacillus brevis
Subsystem of Lactobacillus brevis strain NPS-QW-145 (Tjmoutinho/Lactobacillus), a genome-scale metabolic model of Levilactobacillus brevis. It holds 9 reactions and 9 genes.
The model file names no subsystems; reactions are grouped by the subsystem or pathway that their identifiers have in BiGG, VMH, KEGG or MetaCyc, so a group may be only a fragment of its pathway.

reaction | equation | compartment | EC | gene rule | PMID
rxn01607_c: ATP:(R)-mevalonate 5-phosphotransferase | ATP + Mevalonic acid ⇌ ADP + H+ + 5-phosphomevalonate | cytosol | 2.7.1.36 | 1580__SBML_DOTBSBML_DOT__peg_._1425 or 1580__SBML_DOTBSBML_DOT__peg_._80 | -
rxn02322_c: ATP:(R)-5-phosphomevalonate phosphotransferase | ATP + H+ + 5-phosphomevalonate ⇌ ADP + 5-diphosphomevalonate | cytosol | 2.7.4.2 | 1580__SBML_DOTBSBML_DOT__peg_._1423 | -
rxn00829_c: ATP:(R)-5-diphosphomevalonate carboxy-lyase (adding ATP; isopentenyl-diphosphate-forming) | ATP + 5-diphosphomevalonate → ADP + Phosphate + CO2 + Isopentenyldiphosphate | cytosol | 4.1.1.33 | 1580__SBML_DOTBSBML_DOT__peg_._1424 | -
rxn01486_c: trans,trans-Farnesyl-diphosphate:isopentenyl-diphosphate farnesyltranstransferase | Isopentenyldiphosphate + Farnesyldiphosphate → PPi + H+ + Geranylgeranyl diphosphate | cytosol | 2.5.1.29 | 1580__SBML_DOTBSBML_DOT__peg_._1966 | -
rxn00830_c: Isopentenyl-diphosphate delta3-delta2-isomerase | Isopentenyldiphosphate ⇌ DMAPP | cytosol | 5.3.3.2 | 1580__SBML_DOTBSBML_DOT__peg_._1422 | -
rxn01213_c: Dimethylallyl-diphosphate:isopentenyl-diphosphate | Isopentenyldiphosphate + DMAPP → PPi + H+ + Geranyldiphosphate | cytosol | 2.5.1.1 | 1580__SBML_DOTBSBML_DOT__peg_._1307 | -
rxn01466_c: Geranyl-diphosphate:isopentenyl-diphosphate geranyltrans-transferase | Isopentenyldiphosphate + Geranyldiphosphate → PPi + H+ + Farnesyldiphosphate | cytosol | 2.5.1.10 | 1580__SBML_DOTBSBML_DOT__peg_._1307 or 1580__SBML_DOTBSBML_DOT__peg_._1307 | -
rxn09345_c: Undecaprenyl diphosphate synthase | 8 Isopentenyldiphosphate + Farnesyldiphosphate ⇌ 8 PPi + 8 H+ + Bactoprenyl diphosphate | cytosol | 2.5.1.31 | 1580__SBML_DOTBSBML_DOT__peg_._1689 | -
rxn01500_c: (R)-Mevalonate:NAD+ oxidoreductase (CoA-acetylating) | 2 NAD + CoA + Mevalonic acid ⇌ 2 NADH + 2 H+ + HMG-CoA | cytosol | 1.1.1.88 | 1580__SBML_DOTBSBML_DOT__peg_._766 | -

Genes: 1580__SBML_DOTBSBML_DOT__peg_._1966, 1580__SBML_DOTBSBML_DOT__peg_._1422, 1580__SBML_DOTBSBML_DOT__peg_._1424, 1580__SBML_DOTBSBML_DOT__peg_._1425, 1580__SBML_DOTBSBML_DOT__peg_._80, 1580__SBML_DOTBSBML_DOT__peg_._766, 1580__SBML_DOTBSBML_DOT__peg_._1307, 1580__SBML_DOTBSBML_DOT__peg_._1423, 1580__SBML_DOTBSBML_DOT__peg_._1689